Nicotinate and nicotinamide metabolism in Mycobacterium bovis BCG str. Korea 1168P
Subsystem of Path2Models BMID000000142369, a genome-scale metabolic model of Mycobacterium bovis BCG str. Korea 1168P. It holds 17 reactions and 15 genes.
The model assigns no subsystems; reactions are grouped by the KEGG pathway of their KEGG reaction, so a group may be only a fragment of its pathway. Arrows are two-way because the pipeline did not curate directions.

- H(+) + hydrogen peroxide + Iminoaspartate ⇌ dioxygen + L-aspartate(1-) in the intracellular. L-aspartate:oxygen oxidoreductase (EC 1.4.3.16), encoded by K60_016780. KEGG R00481.
- H(+) + H(+) + Iminoaspartate + NADPH ⇌ L-aspartate(1-) + NADP(+) in the intracellular. L-aspartate:NADP+ oxidoreductase (deaminating) (EC 1.4.1.21), encoded by K60_016780. KEGG R07407.
- H(+) + H(+) + NADH(2-) + Iminoaspartate ⇌ L-aspartate(1-) + NAD(+) in the intracellular. L-aspartate:NAD+ oxidoreductase (deaminating) (EC 1.4.1.21), encoded by K60_016780. KEGG R07410.
- H2O + ATP + deamido-NAD(2-) + L-glutamine zwitterion ⇌ H(+) + diphosphate(3-) + AMP + NAD(+) + L-glutamate in the intracellular. Deamido-NAD+:L-glutamine amido-ligase (AMP-forming) (EC 6.3.1.5, 6.3.5.1), encoded by K60_025340. KEGG R00257.
- H2O + NAD(+) ⇌ 2 H(+) + AMP + beta-nicotinamide D-ribonucleotide in the intracellular. NAD+ phosphohydrolase (EC 3.6.1.22, 3.6.1.9, 6.5.1.2), encoded by K60_033250. KEGG R00103.
- H(+) + ATP + beta-nicotinamide D-ribonucleotide ⇌ diphosphate(3-) + NAD(+) in the intracellular. ATP:nicotinamide-nucleotide adenylyltransferase (EC 2.7.7.1, 2.7.7.18), encoded by K60_025120. KEGG R00137.
- H(+) + NADP(+) + ADP ⇌ ATP + NAD(+) in the intracellular. ATP:NAD+ 2'-phosphotransferase (EC 2.7.1.23), encoded by K60_017800 or K60_001730 or K60_001740 or K60_001750 or K60_028050. KEGG R00104.
- NADPH + NAD(+) ⇌ NADH(2-) + NADP(+) in the intracellular. NADPH:NAD+ oxidoreductase (EC 1.6.1.1, 1.6.1.2), encoded by K60_028050 or K60_001730 or K60_001740 or K60_001750 or K60_017800. KEGG R00112.
- H(+) + diphosphate(3-) + AMP + NAD(+) ⇌ NH4(+) + ATP + deamido-NAD(2-) in the intracellular. deamido-NAD+:ammonia ligase (AMP-forming) (EC 6.3.1.5, 6.3.5.1), encoded by K60_025340. KEGG R00189.
- H2O + deamido-NAD(2-) ⇌ 2 H(+) + AMP + nicotinate beta-D-ribonucleotide in the intracellular. Deamino-NAD+ nucleotidohydrolase (EC 3.6.1.22, 3.6.1.9), encoded by K60_033250. KEGG R03004.
- 2 H(+) + 5-phosphoribosyl diphosphate + quinolinate(2-) ⇌ diphosphate(3-) + CO(2) + nicotinate beta-D-ribonucleotide in the intracellular. Nicotinate-nucleotide:pyrophosphate phosphoribosyltransferase (carboxylating) (EC 2.4.2.19), encoded by K60_016790. KEGG R03348.
- H(+) + nicotinate beta-D-ribonucleotide + ATP ⇌ diphosphate(3-) + deamido-NAD(2-) in the intracellular. ATP:nicotinamide-nucleotide adenylyltransferase (EC 2.7.7.1, 2.7.7.18), encoded by K60_025120. KEGG R03005.
- H(+) + nicotinate + 5-phosphoribosyl diphosphate ⇌ diphosphate(3-) + nicotinate beta-D-ribonucleotide in the intracellular. Nicotinate D-ribonucleotide:diphosphate phosphoribosyltransferase (EC 2.4.2.11), encoded by K60_006090 or K60_014290. KEGG R01724.
- H2O + nicotinamide ⇌ NH4(+) + nicotinate in the intracellular. Nicotinamide amidohydrolase (EC 3.5.1.19), encoded by K60_021220. KEGG R01268.
- H(+) + nicotinate + alpha-D-ribose 1-phosphate(2-) ⇌ beta-D-ribosylnicotinate + phosphate in the intracellular. Nicotinate D-ribonucleoside:orthophosphate ribosyltransferase (EC 2.4.2.1), encoded by K60_034370. KEGG R02295.
- Iminoaspartate + glycerone phosphate ⇌ 2 H2O + quinolinate(2-) + phosphate in the intracellular. glycerone phosphate:iminosuccinate alkyltransferase (cyclizing) (EC 2.5.1.72), encoded by K60_016770. KEGG R04292.
- H(+) + nicotinamide + alpha-D-ribose 1-phosphate(2-) ⇌ beta-nicotinamide D-riboside + phosphate in the intracellular. N-Ribosylnicotinamide:orthophosphate ribosyltransferase (EC 2.4.2.1), encoded by K60_034370. KEGG R02294.